Cardiolipin Biosynthesis CL(18:4(6Z,9Z,12Z,15Z)/16:0/22:6(4Z,7Z,10Z,13Z,16Z,19Z)/22:5(7Z,10Z,13Z,16Z,19Z)) (SMP0659772)

Organism: Rattus norvegicus
Category: Metabolite Pathway / Metabolic

Summary
Cardiolipin (CL) is an important component of the inner mitochondrial membrane where it constitutes about 20% of the total lipid composition. It is essential for the optimal function of numerous enzymes that are involved in mitochondrial energy metabolism (Wikipedia). Cardiolipin biosynthesis occurs mainly in the mitochondria, but there also exists an alternative synthesis route for CDP-diacylglycerol that takes place in the endoplasmic reticulum. This second route may supplement this pathway. All membrane-localized enzymes are coloured dark green in the image. First, dihydroxyacetone phosphate (or glycerone phosphate) from glycolysis is used by the cytosolic enzyme glycerol-3-phosphate dehydrogenase [NAD(+)] to synthesize sn-glycerol 3-phosphate. Second, the mitochondrial outer membrane enzyme glycerol-3-phosphate acyltransferase esterifies an acyl-group to the sn-1 position of sn-glycerol 3-phosphate to form 1-acyl-sn-glycerol 3-phosphate (lysophosphatidic acid or LPA). Third, the enzyme 1-acyl-sn-glycerol-3-phosphate acyltransferase converts LPA into phosphatidic acid (PA or 1,2-diacyl-sn-glycerol 3-phosphate) by esterifying an acyl-group to the sn-2 position of the glycerol backbone. PA is then transferred to the inner mitochondrial membrane to continue cardiolipin synthesis. Fourth, magnesium-dependent phosphatidate cytidylyltransferase catalyzes the conversion of PA into CDP-diacylglycerol. Fifth, CDP-diacylglycerol--glycerol-3-phosphate 3-phosphatidyltransferase synthesizes phosphatidylglycerophosphate (PGP). Sixth, phosphatidylglycerophosphatase and protein-tyrosine phosphatase dephosphorylates PGP to form phosphatidylglycerol (PG). Last, cardiolipin synthase catalyzes the synthesis of cardiolipin by transferring a phosphatidyl group from a second CDP-diacylglycerol to PG. It requires a divalent metal cation cofactor.

References
PMID 15057822, PMID 22673903, PMID 15489334, PMID 15632090